32022.895 (emmamglass/PATHGENN): Phenylalanine metabolism
Organism: Campylobacter jejuni subsp. jejuni
6 reactions and 9 genes.
The model file names no subsystems; reactions are grouped by the subsystem or pathway that their identifiers have in BiGG, VMH, KEGG or MetaCyc, so a group may be only a fragment of its pathway.
Identifiers like cju:C8J_0294 are KEGG genes, often of other species, which seem to stand in for this genome's matching genes.

reaction | equation | compartment | EC | gene rule | PMID
Phenylalanine Transaminase | L-Glutamate + Phenylpyruvate ⇌ 2-Oxoglutarate + L-Phenylalanine | cytosol | 2.6.1.1, 2.6.1.5, 2.6.1.57 | cju:C8J_0294 or cje:Cj0762c | -
2-hydroxy-6-ketononotrienedioate hydrolase | 2-Hydroxy-6-ketononatrienedioate + H2O → Oxopent-4-enoate + H+ + Fumarate | cytosol | 3.7.1.-, 3.7.1.14 | crx:CRECT_1183 | -
2-Hydroxy-6-Oxonona-2,4-Diene-1,9-Dioate Succinylhydrolase | 2-Hydroxy-6-oxonona-2,4-diene-1,9-dioate + H2O → Succinate + H+ + Oxopent-4-enoate | cytosol | 3.7.1.-, 3.7.1.14 | crx:CRECT_1183 | -
N-Benzoylglycine amidohydrolase | Hippurate + H2O ⇌ Glycine + Benzoate | cytosol | 3.5.1.32 | cjn:ICDCCJ07001_945 or ppsy:AOC04_11255 | -
2-phenylacetamide amidohydrolase | 2-Phenylacetamide + H2O + H+ ⇌ NH3 + PACT | cytosol | 3.5.1.4 | vei:Veis_0353 or lagg:B0E33_10030 | -
Phenylacetate-Coa Ligase | ATP + CoA + PACT → Phenylacetyl-CoA + PPi + AMP + 2 H+ | cytosol | 6.2.1.30 | dwd:DSCW_47150 or dba:Dbac_1405 | -